Urea cycle and metabolism of amino groups in Pseudomonas aeruginosa PAO1
Subsystem of iMO1086 (pauljensen/metdraw), a genome-scale metabolic model of Pseudomonas aeruginosa PAO1. It holds 17 reactions and 30 genes.

- L-Alanine [extracellular] + Sodium [extracellular] <=> L-Alanine [cytoplasm] + Sodium [cytoplasm]. probable AGCS sodium/alanine/glycine symporter, encoded by PA2252 or PA2533 or PA3461.
- Acetyl-CoA + Tetradecanoyl-CoA <=> 3-Oxopalmitoyl-CoA + CoA in the cytoplasm. Myristoyl-CoA:acetylCoA C-myristoyltransferase, encoded by PA2940 or foaB.
- Pyrophosphate + GMP <=> 5-Phospho-alpha-D-ribose 1-diphosphate + Guanine in the cytoplasm. GMP:pyrophosphate phosphoribosyltransferase, encoded by PA4645.
- H+ [extracellular] + Choline [extracellular] <=> Choline [cytoplasm] + H+ [cytoplasm]. CHLt2r, encoded by PA3933 or PA5291 or betT1.
- Oxygen + H+ + 4-Hydroxyphenylacetate + NADH <=> H2O + 3,4-Dihydroxyphenylacetate + NAD+ in the cytoplasm. 4-hydroxyphenylacetate 3-monooxygenase, encoded by hpaA or hpaC.
- Pseudomonas aeruginosa Lipid A precursor + 2 Dodecanoyl-ACP (n-C12:0ACP) => Pseudomonas aeruginosa Lipid A + 2 acyl carrier protein in the cytoplasm. Pseudomonas lipid A reaction 2, encoded by PA3242.
- Butanoyl-CoA + FAD => Crotonoyl-CoA + FADH2 in the cytoplasm. Butanoyl-CoA:oxygen 2-oxidoreductase, encoded by PA2552 or PA2550 or PA2815.
- Undecaprenyl-diphospho-N-acetylmuramoyl-L-alanyl-D-glutamyl-meso-2,6-diaminopimeloyl-D-alanyl-D-alanine + UDP-N-acetyl-D-glucosamine => UDP + Undecaprenyl-diphospho-N-acetylmuramoyl-(N-acetylglucosamine)-L-alanyl-D-glutamyl-meso-2,6-diaminopimeloyl-D-alanyl-D-alanine + H+ in the cytoplasm. Undecaprenyl-diphospho-N-acetylmuramoyl-L-alanyl-D-glutamyl-meso-2,6-diaminopimeloyl-D-alanyl-D-alanine +UDP-N-acetyl-D-glucosamine >=< Undecaprenyl-diphospho-N-acetylmuramoyl-(N-acetylglucosamine)-L-alanyl-D-glutamyl-meso-2,6-diaminopimeloyl-D-alany, encoded by murG.
- H2O + CO2 => Carbonic acid in the cytoplasm. Carbonic acid hydro-lyase (R), encoded by PA0102.
- Potassium [extracellular] + H2O [cytoplasm] + ATP [cytoplasm] => ADP [cytoplasm] + Potassium [cytoplasm] + Orthophosphate [cytoplasm] + H+ [cytoplasm]. Potassium ABC transporter, encoded by kdpB and kdpA and kdpC.
- Pyrophosphate + H2O => 2 Orthophosphate + H+ in the cytoplasm. Pyrophosphate phosphohydrolase, encoded by ppa.
- HCO3 + Cyanate + 3 H+ => 2 CO2 + NH4+ in the cytoplasm. Cyanate aminohydrolase, encoded by cynS.
- H+ + dGDP + Phosphoenolpyruvate => Pyruvate + dGTP in the cytoplasm. dATP:pyruvate O2-phosphotransferase (R), encoded by pykA or pykF.
- Pyruvate + 4-Hydroxybenzoate <=> Chorismate in the cytoplasm. 4-Hydroxybenzoate + Pyruvate >=< Chorismate, encoded by PA5357.
- UDP-N-acetylmuramoyl-L-alanine + ATP + D-Glutamate => ADP + UDP-N-acetylmuramoyl-L-alanyl-D-glutamate + Orthophosphate + H+ in the cytoplasm. UDP-N-acetylmuramoyl-L-alanine:D-glutamate ligase(ADP-forming), encoded by murD.
- D-Ribose [extracellular] + H2O [cytoplasm] + ATP [cytoplasm] => ADP [cytoplasm] + Orthophosphate [cytoplasm] + D-Ribose [cytoplasm] + H+ [cytoplasm]. RIBabc, encoded by rbsB and rbsA and rbsC.
- Cellobiose + H2O => 2 beta-D-Glucose in the cytoplasm. beta-D-Glucoside glucohydrolase, encoded by bglX.

Genes: PA2252, PA2533, PA3461, PA5357, PA2940, foaB, PA4645, PA3933, PA5291, betT1, hpaA, hpaC, PA3242, PA2552, PA2550, PA2815, murG, PA0102, kdpB, kdpA, kdpC, ppa, cynS, pykA, pykF, murD, rbsB, rbsA, rbsC, bglX